KBase model GCF_000024325.1: Transport, extracellular
Organism: Desulfohalobium retbaense DSM 5692
4 reactions and 4 genes.
The model file names no subsystems; reactions are grouped by the subsystem or pathway that their identifiers have in BiGG, VMH, KEGG or MetaCyc, so a group may be only a fragment of its pathway.

1. Na+/Proline-L symporter
   L-Proline [extracellular space] + Na+ [extracellular space] ⇌ L-Proline [cytosol] + Na+ [cytosol]
   Genes: DRET_RS09240 or DRET_RS09790

2. L-lactate reversible transport via proton symport
   H+ [extracellular space] + L-Lactate [extracellular space] ⇌ H+ [cytosol] + L-Lactate [cytosol]
   Genes: DRET_RS05205

3. phosphate transport in/out via three Na+ symporter, EC 2.A.58.-.-
   Phosphate [extracellular space] + 3 Na+ [extracellular space] ⇌ Phosphate [cytosol] + 3 Na+ [cytosol]
   Genes: DRET_RS05230

4. calcium transport in/out via proton antiporter, EC 2.A.19.-.-
   Ca2+ [extracellular space] + H+ [cytosol] → Ca2+ [cytosol] + H+ [extracellular space]

Genes: DRET_RS09240, DRET_RS09790, DRET_RS05205, DRET_RS05230